1427374.3 (emmamglass/PATHGENN): Fatty Acid Degradation
Organism: Streptococcus agalactiae CNCTC 10/84
4 reactions and 7 genes.
The model file names no subsystems; reactions are grouped by the subsystem or pathway that their identifiers have in BiGG, VMH, KEGG or MetaCyc, so a group may be only a fragment of its pathway.
Gene identifiers with a prefix, such as sagn:W903_0089, appear to be sequence matches in KEGG and can belong to other species.

1. primary_alcohol:NAD+ oxidoreductase, EC 1.1.1.1, 1.1.1.71
   1-Alcohol + NAD <-> RCHO + NADH + H+  (cytosol)
   Genes: sagn:W903_0089 or sag:SAG0428 or std:SPPN_10495 or sag:SAG0054

2. Probable Enoyl-Coa Hydratase/Isomerase, EC 4.2.1.-, 4.2.1.17, 4.2.1.55
   Crotonyl-CoA + H2O <-> (S)-3-Hydroxybutyryl-CoA  (cytosol)
   Genes: dex:HWD60_13890

3. Long-Chain-3-Hydroxyacyl-Coa Dehydrogenase, EC 1.1.1.211, 1.1.1.35
   (S)-3-Hydroxybutyryl-CoA + NAD <-> NADH + H+ + Acetoacetyl-CoA  (cytosol)
   Genes: sag:SAG1673

4. Acetyl-Coa C-Acyltransferase, Putative / 3-Ketoacyl-Coa Thiolase, Putative, EC 2.3.1.9
   2 Acetyl-CoA <-> CoA + Acetoacetyl-CoA  (cytosol)
   Genes: sagn:W903_0589